ecoli_k12_genome (kshitijtandon/fisabio-gapseq-workshop): adenosylcobalamin biosynthesis from adenosylcobinamide-GDP I
Organism: an organism or community that the file does not name
6 reactions and 3 genes.

1. Nicotinate-nucleotide:dimethylbenzimidazole phospho-D-ribosyltransferase (rxn02897_c0), EC 2.4.2.21
   Nicotinate ribonucleotide + Dimethylbenzimidazole ⇌ H+ + Niacin + alpha-Ribazole 5'-phosphate  (cytosol)
   Genes: NP_416495.1
   KEGG R04148; MetaNetX MNXR101979

2. alpha-ribazole 5-phosphate phosphatase (rxn03150_c0), EC 3.1.3.73
   H2O + alpha-Ribazole 5'-phosphate → Phosphate + alpha-Ribazole  (cytosol)
   Genes: NP_415171.1
   KEGG R04594; MetaNetX MNXR104116

3. Adenosylcobalamin 5'-phosphate synthase (rxn03538_c0), EC 2.7.8.26
   alpha-Ribazole + Adenosylcobinamide-GDP ⇌ H+ + GMP + Calomide  (cytosol)
   Genes: NP_416496.1
   KEGG R05223; MetaNetX MNXR95469

4. Nicotinate-nucleotide 5-hydroxybenzimidazole phosphoribosyltransferase (rxn10582_c0), EC 2.4.2.21
   Nicotinate ribonucleotide + 5-hydroxybenzimidazole → H+ + Niacin + N1-(5-Phospho-alpha-D-ribosyl)-5-hydroxybenzimidazole  (cytosol)
   Genes: NP_416495.1

5. adenosylcobinamide-GDP ribazoletransferase (rxn46006_c0), EC 2.7.8.26
   Adenosylcobinamide-GDP + N1-(5-Phospho-alpha-D-ribosyl)-5-hydroxybenzimidazole → H+ + GMP + Coalpha-[alpha-(5-hydroxybenzimidazolyl)]-Cobeta-adenosylcobamide 5'-phosphate  (cytosol)
   Genes: NP_416496.1

6. adenosylcobalamin/?-ribazole phosphatase (rxn48494_c0), EC 3.1.3.73
   H2O + Coalpha-[alpha-(5-hydroxybenzimidazolyl)]-Cobeta-adenosylcobamide 5'-phosphate → Phosphate + Coalpha-[alpha-(5-hydroxybenzimidazolyl)]-Cobeta-adenosylcobamide  (cytosol)
   Genes: NP_415171.1

Genes: NP_416495.1, NP_415171.1, NP_416496.1